Exchange and demand reactions in Aliivibrio salmonicida LFI1238
Subsystem of EMBL GEMs Aliivibrio salmonicida LFI1238, a genome-scale metabolic model of Aliivibrio salmonicida LFI1238. It holds 235 reactions.

Boundary reactions, extracellular space, both ways: D-Glucose; H2O; 1,4-alpha-D-glucan; 2',3'-Cyclic AMP; 2',3'-Cyclic CMP; 2',3'-Cyclic GMP; 2',3'-Cyclic UMP; H+; 2 Hydroxymethyl phenol; 2-Phosphoglycolate; L-Leucine; 3'-AMP; 3'-cmp; 3'-GMP; 3-Oxoadipate; L-alanine-D-glutamate-meso-2,6-diaminoheptanedioate; 3'-UMP; 4-Hydroxyphenylacetaldehyde; L-Alanine; Chloride; L-alanine-D-glutamate-meso-2,6-diaminoheptanedioate-D-alanine; 5-Methylthio-D-ribose; L-Arabinose; 4-Aminobutanoate; Acetaldehyde; N-Acetyl-D-galactosamine 1-phosphate; N-Acetyl-D-glucosamine 1-phosphate; N-Acetyl-D-glucosamine; Acetate; Choline; Phosphate; O-Acetyl-L-serine; Adenosine; Inosine; Ammonium; Adenine; Agmatine; L-Malate; D-Alanyl-D-alanine; L-Asparagine; L-Cysteine; D-Alanine; L-Glutamine; Glycine; L-Serine; L-Threonine; L-Arginine; Allantoin; AMP; Cys-Gly; Maltose; Maltotriose; Amylose (n=300 repeat units, alpha-1,4-glc); N-Acetyl-D-glucosamine(anhydrous)N-Acetylmuramic acid; D Arabinose; Fe3+; Arbutin; L-Lysine; Ornithine; L-Aspartate; L-Phenylalanine; Arsenite; Arsenate; Potassium; L-Proline; Cellobiose; Methanol; Butyrate (n-C4:0); Benzoate; Calcium; 1,5-Diaminopentane; N,N'-diacetylchitobiose; Citrate; Magnesium; Mn2+; Co2+; Zinc; Succinate; Formate; Cold adapted KDO(2)-lipid (A); Oxalate; CMP; CO2; Core oligosaccharide lipid A; Cytosine; Cu2+; Hydrogen cyanide; O2; L-Glutamate; Cytidine; Deoxyadenosine; Deoxyinosine; DAMP; DCMP; Deoxycytidine; Dodecanoate (n-C12:0); DGMP; Deoxyguanosine; Dihydroxyacetone; DIMP; D-Lactate; Dimethyl sulfide; Dimethyl sulfoxide; DTMP; DUMP; Deoxyuridine; Phosphoethanolamine KDO(2)-lipid (A); Hexadecanoate (n-C16:0); Hexadecenoate (n-C16:1); Octadecanoate (n-C18:0); Octadecenoate (n-C18:1); Tetradecanoate (n-C14:0); Ethanolamine; Ethanol; H2; Formaldehyde; Fe2+; Enterochelin; Fe-enterobactin; Formamide; D-Fructose; Fumarate; D-Glucose 1-phosphate; Sn-Glycero-3-phosphocholine; Sn-Glycero-3-phosphoethanolamine; Glycerophosphoglycerol; Sn-Glycero-3-phospho-1-inositol; Glycerophosphoserine; Alpha-D-Galactose 1-phosphate; Reduced glutathione; D-Gluconate; D-Glucuronate 1-phosphate; D-Glucuronate; Glycerol 3-phosphate; D-Glyceraldehyde; Glycine betaine; Glycerol 2-phosphate; Glycolate; Glycogen (n=1500 repeat units) (glc alpha 1,4/6 glc); Glycerol; GMP; Guanosine; Hydrogen peroxide; Guanine; Hydrogen sulfide; L-Histidine; L-Homoserine; 4-Hydroxyphenylacetate; Hydroquinone; Hypoxanthine.

Boundary reactions, extracellular space, both ways: Hexanoate (n-C6:0); Taurine; L-Isoleucine; IMP; Indole; Myo-Inositol; KDO(2)-lipid IV(A); Lactose; L-alanine-D-glutamate; L-alanine-L-glutamate; KDO(2)-lipid (A); L-Lactate; D-Malate; D-Mannose; Melibiose; L-Methionine; D-Mannitol; Molybdate; Undecaprenyl diphosphate; Methanesulfonate; Nitrous oxide; Nicotinate; NMN; Nitrite; UMP; N Ribosylnicotinamide C11H15N2O5; Nitrate; Nitric oxide; Uridine; Oxaloacetate; Orotate; Phenylacetaldehyde; Propanal; Propionate (n-C3:0); Phenylpropanoate; L-Prolinylglycine; Putrescine; Pyridoxamine; Pyridoxine; Pyruvate; Quinate; UDPglucose; Sulfate; L-Tryptophan; L-Tyrosine; L-Valine; Spermidine; Thiocyanate; UDPgalactose; Urea; D-Ribose; Salmochelin-S4-Fe-III; Salmochelin-S4; Salicin; Sulfite; Sulfur; Sucrose; D-tartrate; Tetrathionate; Thiamin; Thymidine; Trimethylamine; Trimethylamine N-oxide; Toluene; Trehalose; Thiosulfate; Tetradecenoate (n-C14:1); Tyramine; UDP-N-acetyl-D-glucosamine; Undecaprenyl phosphate; UDP-N-acetyl-D-galactosamine; UDP-D-glucuronate; Uracil; Xanthine; Xanthosine 5'-phosphate; Xanthosine.

Boundary reactions, cytosol, leaves the system: 2-Octaprenyl-6-hydroxyphenol; P-Cresol; 4-Hydroxy-benzyl alcohol; 5'-deoxyribose; Bis-molybdopterin guanine dinucleotide; Heme O; 4-hydroxy-5-methyl-3(2H)-furanone; Lipoate (protein bound); Siroheme.